unknown_taxon_SEED_model (opencobra/COBRA.papers): Reactions with no subsystem (part 5 of 5)
Organism: Achromobacter insuavis
411 reactions and 372 genes.

332. aminopeptidase (rxn12643_c0), EC 3.4.13.18
   H2O + Ala-Leu → L-Alanine + L-Leucine  (cytosol_0)
   Genes: (Achromobacter_insuavis_AXX_A__.RAST.CDS.5520 or Achromobacter_insuavis_AXX_A__.RAST.CDS.4565) or Achromobacter_insuavis_AXX_A__.RAST.CDS.3542 or Achromobacter_insuavis_AXX_A__.RAST.CDS.3840 or Achromobacter_insuavis_AXX_A__.RAST.CDS.3569 or Achromobacter_insuavis_AXX_A__.RAST.CDS.3569

333. FACOAL170(anteiso) (rxn05251_c0), EC 6.2.1.3
   ATP + CoA + fa12 → PPi + AMP + fa12coa  (cytosol_0)
   Genes: Achromobacter_insuavis_AXX_A__.RAST.CDS.1793 or Achromobacter_insuavis_AXX_A__.RAST.CDS.2228 or Achromobacter_insuavis_AXX_A__.RAST.CDS.3808 or Achromobacter_insuavis_AXX_A__.RAST.CDS.3069 or Achromobacter_insuavis_AXX_A__.RAST.CDS.15 or Achromobacter_insuavis_AXX_A__.RAST.CDS.1631 or Achromobacter_insuavis_AXX_A__.RAST.CDS.263 or Achromobacter_insuavis_AXX_A__.RAST.CDS.2996 or Achromobacter_insuavis_AXX_A__.RAST.CDS.5237 or Achromobacter_insuavis_AXX_A__.RAST.CDS.5903 or Achromobacter_insuavis_AXX_A__.RAST.CDS.4359 or Achromobacter_insuavis_AXX_A__.RAST.CDS.116 or Achromobacter_insuavis_AXX_A__.RAST.CDS.5540 or Achromobacter_insuavis_AXX_A__.RAST.CDS.526 or Achromobacter_insuavis_AXX_A__.RAST.CDS.3152 or Achromobacter_insuavis_AXX_A__.RAST.CDS.4344 or Achromobacter_insuavis_AXX_A__.RAST.CDS.678

334. 2-octaprenyl-6-methoxyphenol hydroxylase (rxn12224_c0)
   O2 + 2-Octaprenyl-6-methoxyphenol → H2O + 2-Octaprenyl-6-methoxy-1,4-benzoquinone  (cytosol_0)
   Genes: Achromobacter_insuavis_AXX_A__.RAST.CDS.3193

335. Protein biosynthesis (rxn13782_c0)
   → Protein biosynthesis  (cytosol_0)
   Genes: Achromobacter_insuavis_AXX_A__.RAST.CDS.1990 and Achromobacter_insuavis_AXX_A__.RAST.CDS.548 and Achromobacter_insuavis_AXX_A__.RAST.CDS.3700 and Achromobacter_insuavis_AXX_A__.RAST.CDS.4567 and Achromobacter_insuavis_AXX_A__.RAST.CDS.2045 and Achromobacter_insuavis_AXX_A__.RAST.CDS.1773 and Achromobacter_insuavis_AXX_A__.RAST.CDS.4141 and Achromobacter_insuavis_AXX_A__.RAST.CDS.547 and Achromobacter_insuavis_AXX_A__.RAST.CDS.1992 and Achromobacter_insuavis_AXX_A__.RAST.CDS.1976 and Achromobacter_insuavis_AXX_A__.RAST.CDS.1988 and unknown gene and Achromobacter_insuavis_AXX_A__.RAST.CDS.1993 and Achromobacter_insuavis_AXX_A__.RAST.CDS.3052 and Achromobacter_insuavis_AXX_A__.RAST.CDS.2808 and Achromobacter_insuavis_AXX_A__.RAST.CDS.3313 and Achromobacter_insuavis_AXX_A__.RAST.CDS.1717 and Achromobacter_insuavis_AXX_A__.RAST.CDS.2062 and Achromobacter_insuavis_AXX_A__.RAST.CDS.2036 and Achromobacter_insuavis_AXX_A__.RAST.CDS.3295 and Achromobacter_insuavis_AXX_A__.RAST.CDS.4050 and Achromobacter_insuavis_AXX_A__.RAST.CDS.2051 and Achromobacter_insuavis_AXX_A__.RAST.CDS.1775 and Achromobacter_insuavis_AXX_A__.RAST.CDS.1985 and Achromobacter_insuavis_AXX_A__.RAST.CDS.1675 and Achromobacter_insuavis_AXX_A__.RAST.CDS.2114 and Achromobacter_insuavis_AXX_A__.RAST.CDS.2042 and Achromobacter_insuavis_AXX_A__.RAST.CDS.4142 and Achromobacter_insuavis_AXX_A__.RAST.CDS.6037 and Achromobacter_insuavis_AXX_A__.RAST.CDS.2044 and Achromobacter_insuavis_AXX_A__.RAST.CDS.1987 and Achromobacter_insuavis_AXX_A__.RAST.CDS.2037 and Achromobacter_insuavis_AXX_A__.RAST.CDS.1986 and Achromobacter_insuavis_AXX_A__.RAST.CDS.2060 and Achromobacter_insuavis_AXX_A__.RAST.CDS.2258 and Achromobacter_insuavis_AXX_A__.RAST.CDS.1980 and Achromobacter_insuavis_AXX_A__.RAST.CDS.6101 and (Achromobacter_insuavis_AXX_A__.RAST.CDS.1981 or Achromobacter_insuavis_AXX_A__.RAST.CDS.1443) and Achromobacter_insuavis_AXX_A__.RAST.CDS.4129 and Achromobacter_insuavis_AXX_A__.RAST.CDS.2041 and Achromobacter_insuavis_AXX_A__.RAST.CDS.1934 and Achromobacter_insuavis_AXX_A__.RAST.CDS.3516 and Achromobacter_insuavis_AXX_A__.RAST.CDS.3053 and Achromobacter_insuavis_AXX_A__.RAST.CDS.3718 and Achromobacter_insuavis_AXX_A__.RAST.CDS.1991 and Achromobacter_insuavis_AXX_A__.RAST.CDS.1979 and unknown gene and Achromobacter_insuavis_AXX_A__.RAST.CDS.3774 and Achromobacter_insuavis_AXX_A__.RAST.CDS.2061 and Achromobacter_insuavis_AXX_A__.RAST.CDS.4140 and Achromobacter_insuavis_AXX_A__.RAST.CDS.1676 and Achromobacter_insuavis_AXX_A__.RAST.CDS.3625 and Achromobacter_insuavis_AXX_A__.RAST.CDS.4062 and Achromobacter_insuavis_AXX_A__.RAST.CDS.1385 and Achromobacter_insuavis_AXX_A__.RAST.CDS.5896 and Achromobacter_insuavis_AXX_A__.RAST.CDS.1984 and Achromobacter_insuavis_AXX_A__.RAST.CDS.2043 and Achromobacter_insuavis_AXX_A__.RAST.CDS.2802 and Achromobacter_insuavis_AXX_A__.RAST.CDS.1989 and Achromobacter_insuavis_AXX_A__.RAST.CDS.2801 and Achromobacter_insuavis_AXX_A__.RAST.CDS.2039 and Achromobacter_insuavis_AXX_A__.RAST.CDS.2049 and Achromobacter_insuavis_AXX_A__.RAST.CDS.3773 and Achromobacter_insuavis_AXX_A__.RAST.CDS.3771 and Achromobacter_insuavis_AXX_A__.RAST.CDS.303 and Achromobacter_insuavis_AXX_A__.RAST.CDS.2038 and Achromobacter_insuavis_AXX_A__.RAST.CDS.306 and Achromobacter_insuavis_AXX_A__.RAST.CDS.4037 and Achromobacter_insuavis_AXX_A__.RAST.CDS.4045 and Achromobacter_insuavis_AXX_A__.RAST.CDS.2035 and Achromobacter_insuavis_AXX_A__.RAST.CDS.559 and Achromobacter_insuavis_AXX_A__.RAST.CDS.4034 and (Achromobacter_insuavis_AXX_A__.RAST.CDS.1774 or Achromobacter_insuavis_AXX_A__.RAST.CDS.4390 or Achromobacter_insuavis_AXX_A__.RAST.CDS.1461) and Achromobacter_insuavis_AXX_A__.RAST.CDS.1978 and Achromobacter_insuavis_AXX_A__.RAST.CDS.2040 and Achromobacter_insuavis_AXX_A__.RAST.CDS.2785 and Achromobacter_insuavis_AXX_A__.RAST.CDS.4139

336. Octodecanoyl-ACP:NADP+ oxidoreductase (A-specific) (rxn05463_c0), EC 1.3.1.0
   NADPH + H+ + trans-Octodec-2-enoyl-ACP → NADP + Octodecanoyl-ACP  (cytosol_0)
   Genes: Achromobacter_insuavis_AXX_A__.RAST.CDS.3025

337. Lysophospholipase L2 (2-acylglycerophosphoglycerol, n-C14:1) (rxn08847_c0), EC 3.1.1.5
   H2O + 2-Acyl-sn-glycero-3-phosphoglycerol tetradec-7-enoyl → H+ + Glycerophosphoglycerol + tetradecenoate  (cytosol_0)
   Genes: Achromobacter_insuavis_AXX_A__.RAST.CDS.2595

338. palmitoyl-lipoteichoic acid synthesis (n=24), unlinked, D-alanine substituted (rxn10316_c0)
   24 ATP + 24 D-Alanine + Palmitoyllipoteichoic acid (n=24), linked, unsubstituted → 24 PPi + 24 AMP + 48 H+ + Palmitoyllipoteichoic acid (n=24), linked, D-alanine substituted  (cytosol_0)
   Genes: Achromobacter_insuavis_AXX_A__.RAST.CDS.797 or Achromobacter_insuavis_AXX_A__.RAST.CDS.2770

339. iron (III) dicitrate transport via ABC system (rxn05557_c0)
   H2O [cytosol_0] + ATP [cytosol_0] + 2 Citrate [extracellular_0] + fe3 [extracellular_0] → ADP [cytosol_0] + Phosphate [cytosol_0] + H+ [cytosol_0] + 2 Citrate [cytosol_0] + fe3 [cytosol_0]
   Genes: Achromobacter_insuavis_AXX_A__.RAST.CDS.5203 or Achromobacter_insuavis_AXX_A__.RAST.CDS.2925

340. citrate hydroxymutase (rxn00973_c0), EC 4.2.1.3
   Citrate ⇌ Isocitrate  (cytosol_0)
   Genes: unknown gene and Achromobacter_insuavis_AXX_A__.RAST.CDS.603 and unknown gene and Achromobacter_insuavis_AXX_A__.RAST.CDS.182 and (Achromobacter_insuavis_AXX_A__.RAST.CDS.5138 or Achromobacter_insuavis_AXX_A__.RAST.CDS.1005 or Achromobacter_insuavis_AXX_A__.RAST.CDS.182)

341. 4-methyl-trans-pent-2-enoyl-ACP:NADP+ oxidoreductase (A-specific) (rxn05412_c0), EC 1.3.1.0
   NADPH + H+ + 4-methyl-trans-pent-2-enoyl-ACP → NADP + 4-methyl-pentanoyl-ACP  (cytosol_0)
   Genes: Achromobacter_insuavis_AXX_A__.RAST.CDS.3025

342. 12-methyl-trans-tridec-2-enoyl-ACP:NADP+ oxidoreductase (A-specific) (rxn05428_c0), EC 1.3.1.0
   NADPH + H+ + 12-methyl-trans-tridec-2-enoyl-ACP → NADP + 12-methyl-tridecanoyl-ACP  (cytosol_0)
   Genes: Achromobacter_insuavis_AXX_A__.RAST.CDS.3025

343. isohexadecanoyl-lipoteichoic acid synthesis (n=24), unlinked, D-alanine substituted (rxn10324_c0)
   24 ATP + 24 D-Alanine + Isohexadecanoyllipoteichoic acid (n=24), linked, unsubstituted → 24 PPi + 24 AMP + 48 H+ + Isohexadecanoyllipoteichoic acid (n=24), linked, D-alanine substituted  (cytosol_0)
   Genes: Achromobacter_insuavis_AXX_A__.RAST.CDS.2770 or Achromobacter_insuavis_AXX_A__.RAST.CDS.797

344. FMNH2-dependent monooxygenase (butanesulfonate) (rxn08470_c0), EC 1.14.14.5
   O2 + FMNH2 + butanesulfonate → H2O + FMN + H+ + Sulfite + Butanal  (cytosol_0)
   Genes: Achromobacter_insuavis_AXX_A__.RAST.CDS.2466

345. 3-Phospho-D-glyceroyl phosphate phosphohydrolase (rxn01103_c0), EC 3.6.1.7
   H2O + 1,3-Bisphospho-D-glycerate → Phosphate + H+ + 3-Phosphoglycerate  (cytosol_0)
   Genes: Achromobacter_insuavis_AXX_A__.RAST.CDS.2132

346. 2-Acetolactate methylmutase (rxn02187_c0), EC 5.4.99.3
   ALCTT ⇌ 2-Oxo-3-hydroxyisovalerate  (cytosol_0)
   Genes: Achromobacter_insuavis_AXX_A__.RAST.CDS.3310

347. isopentadecanoyl-lipoteichoic acid synthesis (n=24), linked, N-acetylglucosamine substituted (rxn10313_c0), EC 2.7.8.-
   24 UDP-N-acetylglucosamine + Isopentadecanoyllipoteichoic acid (n=24), linked, unsubstituted ⇌ 24 UDP + Isopentadecanoyllipoteichoic acid (n=24), linked, N-acetyl-D-glucosamine  (cytosol_0)
   Genes: Achromobacter_insuavis_AXX_A__.RAST.CDS.1351

348. rxn04132 (rxn04132_c0)
   H2O + 5-Hydroxyisourate → CO2 + H+ + (R)-Allantoin  (cytosol_0)
   Genes: unknown gene

349. nitric oxide, NAD(P)H2:oxygen oxidoreductase (rxn03990_c0), EC 1.14.12.17
   NADH + 2 O2 + 2 NO ⇌ NAD + H+ + 2 Nitrate  (cytosol_0)
   Genes: Achromobacter_insuavis_AXX_A__.RAST.CDS.4198

350. nitric oxide, NADPH2:oxygen oxidoreductase (rxn03991_c0), EC 1.14.12.17
   NADPH + 2 O2 + 2 NO ⇌ NADP + H+ + 2 Nitrate  (cytosol_0)
   Genes: Achromobacter_insuavis_AXX_A__.RAST.CDS.4198

351. FMN-dependent monooxygenase (taurine) (rxn05737_c0), EC 1.14.14.5
   O2 + Taurine + FMNH2 → H2O + FMN + H+ + Sulfite + Aminoacetaldehyde  (cytosol_0)
   Genes: Achromobacter_insuavis_AXX_A__.RAST.CDS.2466

352. aldehyde dehydrogenase (aminoacetaldehyde, NAD) (rxn05735_c0)
   H2O + NAD + Aminoacetaldehyde → NADH + Glycine + 2 H+  (cytosol_0)
   Genes: Achromobacter_insuavis_AXX_A__.RAST.CDS.5140 or Achromobacter_insuavis_AXX_A__.RAST.CDS.4403 or Achromobacter_insuavis_AXX_A__.RAST.CDS.2069 or Achromobacter_insuavis_AXX_A__.RAST.CDS.1487 or Achromobacter_insuavis_AXX_A__.RAST.CDS.4119 or Achromobacter_insuavis_AXX_A__.RAST.CDS.2498 or Achromobacter_insuavis_AXX_A__.RAST.CDS.1246

353. anteisopentadecanoyl-lipoteichoic acid synthesis (n=24), unlinked, D-alanine substituted (rxn10323_c0)
   24 ATP + 24 D-Alanine + Anteisopentadecanoyllipoteichoic acid (n=24), linked, unsubstituted → 24 PPi + 24 AMP + 47 H+ + Anteisopentadecanoyllipoteichoic acid (n=24), linked, D-alanine substituted  (cytosol_0)
   Genes: Achromobacter_insuavis_AXX_A__.RAST.CDS.797 or Achromobacter_insuavis_AXX_A__.RAST.CDS.2770

354. D mannose 6 phosphate aldose ketose isomerase (rxn00559_c0), EC 5.3.1.8
   D-mannose-6-phosphate ⇌ D-fructose-6-phosphate  (cytosol_0)
   Genes: Achromobacter_insuavis_AXX_A__.RAST.CDS.4165 or Achromobacter_insuavis_AXX_A__.RAST.CDS.999

355. D glucose 6 phosphate aldose ketose isomerase (rxn00558_c0), EC 5.3.1.9
   D-glucose-6-phosphate ⇌ D-fructose-6-phosphate  (cytosol_0)
   Genes: Achromobacter_insuavis_AXX_A__.RAST.CDS.1341 or Achromobacter_insuavis_AXX_A__.RAST.CDS.93 or Achromobacter_insuavis_AXX_A__.RAST.CDS.232

356. Lysophospholipase L2 (2-acylglycerophosphoethanolamine, n-C14:1) (rxn08840_c0), EC 3.1.1.5
   H2O + 2-Acyl-sn-glycero-3-phosphoethanolamine tetradec-7-enoyl → H+ + Glycerophosphoethanolamine + tetradecenoate  (cytosol_0)
   Genes: Achromobacter_insuavis_AXX_A__.RAST.CDS.2595

357. isoheptadecanoyl-lipoteichoic acid synthesis (n=24), linked, N-acetylglucosamine substituted (rxn10310_c0), EC 2.7.8.-
   24 UDP-N-acetylglucosamine + Isoheptadecanoyllipoteichoic acid (n=24), linked, unsubstituted ⇌ 24 UDP + Isoheptadecanoyllipoteichoic acid (n=24), linked, N-acetyl-D-glucosamine  (cytosol_0)
   Genes: Achromobacter_insuavis_AXX_A__.RAST.CDS.1351

358. FACOAL140(ISO) (rxn05247_c0), EC 6.2.1.3
   ATP + CoA + fa1 → PPi + AMP + fa1coa  (cytosol_0)
   Genes: Achromobacter_insuavis_AXX_A__.RAST.CDS.1631 or Achromobacter_insuavis_AXX_A__.RAST.CDS.2996 or Achromobacter_insuavis_AXX_A__.RAST.CDS.263 or Achromobacter_insuavis_AXX_A__.RAST.CDS.1793 or Achromobacter_insuavis_AXX_A__.RAST.CDS.2228 or Achromobacter_insuavis_AXX_A__.RAST.CDS.3808 or Achromobacter_insuavis_AXX_A__.RAST.CDS.3069 or Achromobacter_insuavis_AXX_A__.RAST.CDS.15 or Achromobacter_insuavis_AXX_A__.RAST.CDS.4344 or Achromobacter_insuavis_AXX_A__.RAST.CDS.678 or Achromobacter_insuavis_AXX_A__.RAST.CDS.5237 or Achromobacter_insuavis_AXX_A__.RAST.CDS.5903 or Achromobacter_insuavis_AXX_A__.RAST.CDS.116 or Achromobacter_insuavis_AXX_A__.RAST.CDS.4359 or Achromobacter_insuavis_AXX_A__.RAST.CDS.5540 or Achromobacter_insuavis_AXX_A__.RAST.CDS.526 or Achromobacter_insuavis_AXX_A__.RAST.CDS.3152

359. FMNH2-dependent monooxygenase (ethanesulfonate) (rxn08469_c0)
   O2 + FMNH2 + ethanesulfonate → H2O + FMN + H+ + Acetaldehyde + Sulfite  (cytosol_0)
   Genes: Achromobacter_insuavis_AXX_A__.RAST.CDS.2466

360. PPTT (rxn03892_c0), EC 2.5.1.-, 2.5.1.33
   Isopentenyldiphosphate + pendp → PPi + H+ + all-trans-Hexaprenyl diphosphate  (cytosol_0)
   Genes: Achromobacter_insuavis_AXX_A__.RAST.CDS.1674

361. trans-hexaprenyltranstransferase (rxn03891_c0), EC 2.5.1.-, 2.5.1.30
   Isopentenyldiphosphate + all-trans-Hexaprenyl diphosphate → PPi + H+ + all-trans-Heptaprenyl diphosphate  (cytosol_0)
   Genes: Achromobacter_insuavis_AXX_A__.RAST.CDS.1674

362. Nitrous-oxide:(acceptor) oxidoreductase (NO-forming) (rxn11932_c0), EC 1.7.99.7
   Quinol + 2 NO ⇌ H2O + Chinone + Nitrous oxide  (cytosol_0)
   Genes: Achromobacter_insuavis_AXX_A__.RAST.CDS.4224

363. Nitrogen:(NAD) oxidoreductase (N2O-forming) (rxn11937_c0), EC 1.7.99.6
   NADH + H+ + Nitrous oxide → H2O + NAD + N2  (cytosol_0)
   Genes: Achromobacter_insuavis_AXX_A__.RAST.CDS.317

364. 4-methyl-trans-pent-2-enoyl-ACP:NAD+ oxidoreductase (A-specific) (rxn05445_c0), EC 1.3.1.0
   NADH + H+ + 4-methyl-trans-pent-2-enoyl-ACP → NAD + 4-methyl-pentanoyl-ACP  (cytosol_0)
   Genes: Achromobacter_insuavis_AXX_A__.RAST.CDS.2882 or Achromobacter_insuavis_AXX_A__.RAST.CDS.811

365. 12-methyl-trans-tridec-2-enoyl-ACP:NAD+ oxidoreductase (A-specific) (rxn05449_c0), EC 1.3.1.0
   NADH + H+ + 12-methyl-trans-tridec-2-enoyl-ACP → NAD + 12-methyl-tridecanoyl-ACP  (cytosol_0)
   Genes: Achromobacter_insuavis_AXX_A__.RAST.CDS.811 or Achromobacter_insuavis_AXX_A__.RAST.CDS.2882

366. 4a-hydroxytetrahydrobiopterin hydro-lyase (rxn03236_c0), EC 4.2.1.96
   4a-Hydroxytetrahydrobiopterin ⇌ H2O + Dihydrobiopterin  (cytosol_0)
   Genes: Achromobacter_insuavis_AXX_A__.RAST.CDS.3032

367. D-alanine-poly(phosphoribitol) ligase (rxn10191_c0), EC 6.1.1.13
   45 ATP + 45 D-Alanine + Prenol-45n teichoic acid → 45 PPi + 45 AMP + 90 H+ + Prenol-45n teichoic acid-alanine substituted  (cytosol_0)
   Genes: Achromobacter_insuavis_AXX_A__.RAST.CDS.2772 and Achromobacter_insuavis_AXX_A__.RAST.CDS.2773 and (Achromobacter_insuavis_AXX_A__.RAST.CDS.797 or Achromobacter_insuavis_AXX_A__.RAST.CDS.2770) and unknown gene

368. FACOAL170(ISO) (rxn05252_c0), EC 6.2.1.3
   ATP + CoA + fa11 → PPi + AMP + fa11coa  (cytosol_0)
   Genes: Achromobacter_insuavis_AXX_A__.RAST.CDS.2996 or Achromobacter_insuavis_AXX_A__.RAST.CDS.263 or Achromobacter_insuavis_AXX_A__.RAST.CDS.1631 or Achromobacter_insuavis_AXX_A__.RAST.CDS.15 or Achromobacter_insuavis_AXX_A__.RAST.CDS.3069 or Achromobacter_insuavis_AXX_A__.RAST.CDS.3808 or Achromobacter_insuavis_AXX_A__.RAST.CDS.2228 or Achromobacter_insuavis_AXX_A__.RAST.CDS.1793 or Achromobacter_insuavis_AXX_A__.RAST.CDS.678 or Achromobacter_insuavis_AXX_A__.RAST.CDS.4344 or Achromobacter_insuavis_AXX_A__.RAST.CDS.3152 or Achromobacter_insuavis_AXX_A__.RAST.CDS.526 or Achromobacter_insuavis_AXX_A__.RAST.CDS.5540 or Achromobacter_insuavis_AXX_A__.RAST.CDS.4359 or Achromobacter_insuavis_AXX_A__.RAST.CDS.116 or Achromobacter_insuavis_AXX_A__.RAST.CDS.5903 or Achromobacter_insuavis_AXX_A__.RAST.CDS.5237

369. Lysophospholipase L1 (2-acylglycerophosphoethanolamine, n-C18:0) (periplasm) (rxn08808_c0), EC 3.1.1.5
   H2O + H+ + L-2-Lysophosphatidylethanolamine → Glycerophosphoethanolamine + ocdca  (cytosol_0)
   Genes: Achromobacter_insuavis_AXX_A__.RAST.CDS.2595

370. stearoyl-lipoteichoic acid synthesis (n=24), linked, N-acetylglucosamine substituted (rxn10309_c0), EC 2.7.8.-
   24 UDP-N-acetylglucosamine + Stearoyllipoteichoic acid (n=24), linked, unsubstituted ⇌ 24 UDP + Stearoyllipoteichoic acid (n=24), linked, N-acetyl-D-glucosamine  (cytosol_0)
   Genes: Achromobacter_insuavis_AXX_A__.RAST.CDS.1351

371. FACOAL150(ISO) (rxn05249_c0), EC 6.2.1.3
   ATP + CoA + fa3 → PPi + AMP + fa3coa  (cytosol_0)
   Genes: Achromobacter_insuavis_AXX_A__.RAST.CDS.5237 or Achromobacter_insuavis_AXX_A__.RAST.CDS.5903 or Achromobacter_insuavis_AXX_A__.RAST.CDS.116 or Achromobacter_insuavis_AXX_A__.RAST.CDS.4359 or Achromobacter_insuavis_AXX_A__.RAST.CDS.5540 or Achromobacter_insuavis_AXX_A__.RAST.CDS.526 or Achromobacter_insuavis_AXX_A__.RAST.CDS.3152 or Achromobacter_insuavis_AXX_A__.RAST.CDS.4344 or Achromobacter_insuavis_AXX_A__.RAST.CDS.678 or Achromobacter_insuavis_AXX_A__.RAST.CDS.1793 or Achromobacter_insuavis_AXX_A__.RAST.CDS.2228 or Achromobacter_insuavis_AXX_A__.RAST.CDS.3808 or Achromobacter_insuavis_AXX_A__.RAST.CDS.3069 or Achromobacter_insuavis_AXX_A__.RAST.CDS.15 or Achromobacter_insuavis_AXX_A__.RAST.CDS.1631 or Achromobacter_insuavis_AXX_A__.RAST.CDS.2996 or Achromobacter_insuavis_AXX_A__.RAST.CDS.263

372. isoheptadecanoyl-lipoteichoic acid synthesis (n=24), unlinked, D-alanine substituted (rxn10319_c0)
   24 ATP + 24 D-Alanine + Isoheptadecanoyllipoteichoic acid (n=24), linked, unsubstituted → 24 PPi + 24 AMP + 48 H+ + Isoheptadecanoyllipoteichoic acid (n=24), linked, D-alanine substituted  (cytosol_0)
   Genes: Achromobacter_insuavis_AXX_A__.RAST.CDS.797 or Achromobacter_insuavis_AXX_A__.RAST.CDS.2770

373. 3-Hydroxy-2-methylpropanoate:NAD+ oxidoreductase (rxn01480_c0), EC 1.1.1.31
   NAD + 3-Hydroxyisobutyrate ⇌ NADH + H+ + 3-Oxo-2-methylpropanoate  (cytosol_0)
   Genes: (Achromobacter_insuavis_AXX_A__.RAST.CDS.416 or Achromobacter_insuavis_AXX_A__.RAST.CDS.4600 or Achromobacter_insuavis_AXX_A__.RAST.CDS.1098) or (Achromobacter_insuavis_AXX_A__.RAST.CDS.570 or Achromobacter_insuavis_AXX_A__.RAST.CDS.5535 or Achromobacter_insuavis_AXX_A__.RAST.CDS.2564 or Achromobacter_insuavis_AXX_A__.RAST.CDS.6098 or Achromobacter_insuavis_AXX_A__.RAST.CDS.4313 or Achromobacter_insuavis_AXX_A__.RAST.CDS.257 or Achromobacter_insuavis_AXX_A__.RAST.CDS.259)

374. 2-Methyl-3-oxopropanoate:NAD+ oxidoreductase (CoA-propanoylating) (rxn00671_c0), EC 1.2.1.27
   NAD + CoA + 3-Oxo-2-methylpropanoate ⇌ NADH + CO2 + Propionyl-CoA  (cytosol_0)
   Genes: Achromobacter_insuavis_AXX_A__.RAST.CDS.1360 or Achromobacter_insuavis_AXX_A__.RAST.CDS.3546

375. Dihydrolipoamide:NAD+ oxidoreductase (rxn01241_c0), EC 1.8.1.4
   NAD + Dihydrolipoamide ⇌ NADH + H+ + Lipoamide  (cytosol_0)
   Genes: Achromobacter_insuavis_AXX_A__.RAST.CDS.4420 or Achromobacter_insuavis_AXX_A__.RAST.CDS.4798 or Achromobacter_insuavis_AXX_A__.RAST.CDS.3617 or (Achromobacter_insuavis_AXX_A__.RAST.CDS.1583 or Achromobacter_insuavis_AXX_A__.RAST.CDS.4472)

376. isohexadecanoyl-lipoteichoic acid synthesis (n=24), linked, N-acetylglucosamine substituted (rxn10315_c0), EC 2.7.8.-
   24 UDP-N-acetylglucosamine + Isohexadecanoyllipoteichoic acid (n=24), linked, unsubstituted ⇌ 24 UDP + Isohexadecanoyllipoteichoic acid (n=24), linked, N-acetyl-D-glucosamine  (cytosol_0)
   Genes: Achromobacter_insuavis_AXX_A__.RAST.CDS.1351

377. Lysophospholipase L2 (2-acylglycerophosphotidate, n-C14:1) (rxn08819_c0), EC 3.1.1.5
   H2O + 2-tetradec-7-enoyl-sn-glycerol 3-phosphate → 2 H+ + Glycerol-3-phosphate + tetradecenoate  (cytosol_0)
   Genes: Achromobacter_insuavis_AXX_A__.RAST.CDS.2595

378. FMNH2-dependent monooxygenase (rxn08467_c0), EC 1.14.14.5
   O2 + FMNH2 + Isethionate → H2O + FMN + H+ + Sulfite + Glycolaldehyde  (cytosol_0)
   Genes: Achromobacter_insuavis_AXX_A__.RAST.CDS.2466

379. R tartrate carboxy lyase D glycerate forming (rxn01285_c0), EC 4.1.1.73
   H+ + Tartrate → CO2 + Glycerate  (cytosol_0)
   Genes: (Achromobacter_insuavis_AXX_A__.RAST.CDS.493 or Achromobacter_insuavis_AXX_A__.RAST.CDS.3990) and (Achromobacter_insuavis_AXX_A__.RAST.CDS.3990 or Achromobacter_insuavis_AXX_A__.RAST.CDS.493)

380. 8-methyl-trans-non-2-enoyl-ACP:NAD+ oxidoreductase (A-specific) (rxn05447_c0), EC 1.3.1.0
   NADH + H+ + 8-methyl-trans-non-2-enoyl-ACP → NAD + 8-methyl-nonanoyl-ACP  (cytosol_0)
   Genes: Achromobacter_insuavis_AXX_A__.RAST.CDS.2882 or Achromobacter_insuavis_AXX_A__.RAST.CDS.811

381. Undecaprenyl-diphospho-N-acetylmuramoyl-(N-acetylglucosamine)- (rxn03409_c0), EC 6.3.1.2
   ATP + NH3 + Undecaprenyl-diphospho-N-acetylmuramoyl--N-acetylglucosamine-L-ala-D-glu-meso-2-6-diaminopimeloyl-D-ala-D-ala → ADP + Phosphate + H+ + Undecaprenyl-diphospho-N-acetylmuramoyl-(N-acetylglucosamine)-L-alanyl-D-glutaminyl-meso-2,6-diaminopimeloyl-D-alanyl-D-alanine  (cytosol_0)
   Genes: Achromobacter_insuavis_AXX_A__.RAST.CDS.4862

382. adenylate kinase (Inorganic triphosphate) (rxn10052_c0)
   AMP + Triphosphate ⇌ ADP + PPi  (cytosol_0)
   Genes: Achromobacter_insuavis_AXX_A__.RAST.CDS.6097

383. rxn04133 (rxn04133_c0)
   H2O + 5-Hydroxyisourate → CO2 + H+ + Allantoin  (cytosol_0)
   Genes: unknown gene

384. Allantoin amidohydrolase (rxn01748_c0), EC 3.5.2.5
   H2O + Allantoin ⇌ Allantoate  (cytosol_0)
   Genes: Achromobacter_insuavis_AXX_A__.RAST.CDS.1431

385. Acetamide amidohydrolase (rxn00231_c0), EC 3.5.1.4
   H2O + Acetamide → NH3 + Acetate  (cytosol_0)
   Genes: Achromobacter_insuavis_AXX_A__.RAST.CDS.421 or Achromobacter_insuavis_AXX_A__.RAST.CDS.1669 or Achromobacter_insuavis_AXX_A__.RAST.CDS.4626

386. myristoyl-lipoteichoic acid synthesis (n=24), linked, N-acetylglucosamine substituted (rxn10308_c0), EC 2.7.8.-
   24 UDP-N-acetylglucosamine + Myristoyllipoteichoic acid (n=24), linked, unsubstituted ⇌ 24 UDP + Myristoyllipoteichoic acid (n=24), linked, N-acetyl-D-glucosamine  (cytosol_0)
   Genes: Achromobacter_insuavis_AXX_A__.RAST.CDS.1351

387. protein dithiol NADP plus oxidoreductase (rxn06526_c0), EC 1.8.1.8
   NADP + Protein dithiol ⇌ NADPH + H+ + Protein disulfide  (cytosol_0)
   Genes: Achromobacter_insuavis_AXX_A__.RAST.CDS.1973

388. Cystathionine L-homocysteine-lyase (deaminating) (rxn00950_c0), EC 4.4.1.8
   H2O + Cystathionine → NH3 + Pyruvate + Homocysteine  (cytosol_0)
   Genes: Achromobacter_insuavis_AXX_A__.RAST.CDS.2253 or Achromobacter_insuavis_AXX_A__.RAST.CDS.2078 or Achromobacter_insuavis_AXX_A__.RAST.CDS.5158 or Achromobacter_insuavis_AXX_A__.RAST.CDS.5044 or Achromobacter_insuavis_AXX_A__.RAST.CDS.5266

389. Ferredoxin:NADP+ oxidoreductase (rxn05937_c0), EC 1.18.1.2
   NADP + H+ + Reducedferredoxin ⇌ NADPH + Oxidizedferredoxin  (cytosol_0)
   Genes: Achromobacter_insuavis_AXX_A__.RAST.CDS.3493 or Achromobacter_insuavis_AXX_A__.RAST.CDS.4873

390. trans-Octodec-2-enoyl-ACP:NAD+ oxidoreductase (A-specific) (rxn05464_c0), EC 1.3.1.0
   NADH + H+ + trans-Octodec-2-enoyl-ACP → NAD + Octodecanoyl-ACP  (cytosol_0)
   Genes: Achromobacter_insuavis_AXX_A__.RAST.CDS.811 or Achromobacter_insuavis_AXX_A__.RAST.CDS.2882

391. 2-Methylpropanoyl-CoA:oxygen 2,3-oxidoreductase (rxn01923_c0), EC 1.3.99.2
   O2 + 2 Isobutyryl-CoA → 2 H2O + 2 Methacrylyl-CoA  (cytosol_0)
   Genes: Achromobacter_insuavis_AXX_A__.RAST.CDS.2244 or Achromobacter_insuavis_AXX_A__.RAST.CDS.255 or Achromobacter_insuavis_AXX_A__.RAST.CDS.2230 or Achromobacter_insuavis_AXX_A__.RAST.CDS.4547 or Achromobacter_insuavis_AXX_A__.RAST.CDS.2562 or Achromobacter_insuavis_AXX_A__.RAST.CDS.3045 or Achromobacter_insuavis_AXX_A__.RAST.CDS.1167 or Achromobacter_insuavis_AXX_A__.RAST.CDS.4742

392. Methylamine:(acceptor) oxidoreductase (deaminating) (rxn00431_c0), EC 1.4.99.3
   H2O + Methanamine → NH3 + Formaldehyde + 2 H+  (cytosol_0)
   Genes: Achromobacter_insuavis_AXX_A__.RAST.CDS.4001 or Achromobacter_insuavis_AXX_A__.RAST.CDS.4004

393. isotetradecanoyl-lipoteichoic acid synthesis (n=24), linked, N-acetylglucosamine substituted (rxn10312_c0), EC 2.7.8.-
   24 UDP-N-acetylglucosamine + Isotetradecanoyllipoteichoic acid (n=24), linked, unsubstituted ⇌ 24 UDP + Isotetradecanoyllipoteichoic acid (n=24), linked, N-acetyl-D-glucosamine  (cytosol_0)
   Genes: Achromobacter_insuavis_AXX_A__.RAST.CDS.1351

394. anteisoheptadecanoyl-lipoteichoic acid synthesis (n=24), unlinked, D-alanine substituted (rxn10320_c0)
   24 ATP + 24 D-Alanine + Anteisoheptadecanoyllipoteichoic acid (n=24), linked, unsubstituted → 24 PPi + 24 AMP + 48 H+ + Anteisoheptadecanoyllipoteichoic acid (n=24), linked, D-alanine substituted  (cytosol_0)
   Genes: Achromobacter_insuavis_AXX_A__.RAST.CDS.797 or Achromobacter_insuavis_AXX_A__.RAST.CDS.2770

395. Amylomaltase (maltohexaose) (rxn08129_c0), EC 2.4.1.25
   Maltose + Maltohexaose ⇌ D-Glucose + Maltoheptaose  (cytosol_0)
   Genes: Achromobacter_insuavis_AXX_A__.RAST.CDS.110

396. stearoyl-lipoteichoic acid synthesis (n=24), unlinked, D-alanine substituted (rxn10318_c0)
   24 ATP + 24 D-Alanine + Stearoyllipoteichoic acid (n=24), linked, unsubstituted → 24 PPi + 24 AMP + 48 H+ + Stearoyllipoteichoic acid (n=24), linked, D-alanine substituted  (cytosol_0)
   Genes: Achromobacter_insuavis_AXX_A__.RAST.CDS.797 or Achromobacter_insuavis_AXX_A__.RAST.CDS.2770

397. Adenosine 3 5 bisphosphate 3 phosphohydrolase (rxn00137_c0), EC 3.1.3.7
   Adenosine 3-5-bisphosphate + H2O → Phosphate + AMP  (cytosol_0)
   Genes: unknown gene

398. LPS heptose kinase I (LPS core synthesis) (rxn08708_c0)
   heptosyl-heptosyl-kdo2-lipidA + ATP → 4 H+ + ADP + phospho-heptosyl-heptosyl-kdo2-lipidA  (cytosol_0)
   Genes: unknown gene

399. heptosyltransferase III (LPS core synthesis) (rxn08712_c0)
   ADP-L-glycero-D-manno-heptose + phospho-heptosyl-heptosyl-kdo2-lipidA → heptosyl-phospho-heptosyl-heptosyl-kdo2-lipidA + ADP  (cytosol_0)
   Genes: unknown gene

400. LPS heptose kinase II (LPS core synthesis) (rxn08709_c0)
   heptosyl-phospho-heptosyl-heptosyl-kdo2-lipidA + ATP → phospho-heptosyl-phospho-heptosyl-heptosyl-kdo2-lipidA + H+ + ADP  (cytosol_0)
   Genes: unknown gene

401. 3-deoxy-D-manno-octulosonic acid transferase III (LPS core biosynthesis) (rxn08954_c0)
   phospho-heptosyl-phospho-heptosyl-heptosyl-kdo2-lipidA + CMP-KDO → kdo-phospho-heptosyl-phospho-heptosyl-heptosyl-kdo2-lipidA + H+ + CMP  (cytosol_0)
   Genes: unknown gene

402. rhamnosyltransferase I (LPS core biosynthesis) (rxn09225_c0)
   kdo-phospho-heptosyl-phospho-heptosyl-heptosyl-kdo2-lipidA + 4 H+ + dTDP-rhamnose → dTDP + inner core oligosaccharide lipid A  (cytosol_0)
   Genes: unknown gene

403. glucosyltransferase I (LPS core synthesis) (rxn08618_c0)
   UDP-glucose + inner core oligosaccharide lipid A → 4 H+ + UDP + glucosyl-inner core oligosaccharide lipid A  (cytosol_0)
   Genes: unknown gene

404. galactosyltransferase I (LPS core synthesis) (rxn08583_c0)
   UDP-glucose + glucosyl-inner core oligosaccharide lipid A → galactosyl-glucosyl-inner core oligosaccharide lipid A + UDP  (cytosol_0)
   Genes: unknown gene

405. glucosyltransferase II (LPS core synthesis) (rxn08619_c0)
   galactosyl-glucosyl-inner core oligosaccharide lipid A + UDP-glucose → UDP + glucosyl-galactosyl-glucosyl-inner core oligosaccharide lipid A  (cytosol_0)
   Genes: unknown gene

406. glucosyltransferase III (LPS core synthesis) (rxn08620_c0)
   glucosyl-galactosyl-glucosyl-inner core oligosaccharide lipid A + UDP-glucose → glucosyl-glucosyl-galactosyl-glucosyl-inner core oligosaccharide lipid A + UDP  (cytosol_0)
   Genes: unknown gene

407. heptosyltransferase IV (LPS core synthesis) (rxn08713_c0)
   glucosyl-glucosyl-galactosyl-glucosyl-inner core oligosaccharide lipid A + ADP-L-glycero-D-manno-heptose → core oligosaccharide lipid A + ADP  (cytosol_0)
   Genes: unknown gene

408. Branched chain acyl CoA dehydrogenase (rxn02270_c0), EC 1.3.99.12
   FADH2 + Tiglyl-CoA → FAD + H+ + 2-Methylbutyryl-CoA  (cytosol_0)
   Genes: Achromobacter_insuavis_AXX_A__.RAST.CDS.4598 or (Achromobacter_insuavis_AXX_A__.RAST.CDS.3072 or Achromobacter_insuavis_AXX_A__.RAST.CDS.4857 or Achromobacter_insuavis_AXX_A__.RAST.CDS.5758)

409. (S)-2-methylbutanoyl-CoA:oxygen 2,3-oxidoreductase (rxn02268_c0), EC 1.3.99.2
   O2 + 2 2-Methylbutyryl-CoA → 2 H2O + 2 Tiglyl-CoA  (cytosol_0)
   Genes: Achromobacter_insuavis_AXX_A__.RAST.CDS.3045 or Achromobacter_insuavis_AXX_A__.RAST.CDS.1167 or Achromobacter_insuavis_AXX_A__.RAST.CDS.4742 or Achromobacter_insuavis_AXX_A__.RAST.CDS.2244 or Achromobacter_insuavis_AXX_A__.RAST.CDS.255 or Achromobacter_insuavis_AXX_A__.RAST.CDS.2230 or Achromobacter_insuavis_AXX_A__.RAST.CDS.4547 or Achromobacter_insuavis_AXX_A__.RAST.CDS.2562

410. biotin-carboxyl-carrier-protein:carbon-dioxide ligase (ADP-forming) (rxn06672_c0), EC 6.3.4.14
   ATP + H2CO3 + Holo-[carboxylase] ⇌ ADP + Phosphate + H+ + Carboxybiotin-carboxyl-carrier protein  (cytosol_0)
   Genes: unknown gene and (Achromobacter_insuavis_AXX_A__.RAST.CDS.2764 or Achromobacter_insuavis_AXX_A__.RAST.CDS.2348) and unknown gene and Achromobacter_insuavis_AXX_A__.RAST.CDS.2763

411. Acetyl-CoA:carbon-dioxide ligase (ADP-forming) (rxn06673_c0), EC 6.4.1.2
   Acetyl-CoA + Carboxybiotin-carboxyl-carrier protein → Malonyl-CoA + Holo-[carboxylase]  (cytosol_0)
   Genes: Achromobacter_insuavis_AXX_A__.RAST.CDS.3505 and Achromobacter_insuavis_AXX_A__.RAST.CDS.304